# Carbon metabolism - Mugil cephalus (flathead mullet)
KEGG pathway mcep01200
Organism: Mugil cephalus (flathead mullet) (Eukaryotes > Animals > Fishes > other Teleostei)
Genes are placed on KEGG's reference pathway by orthology. The organism may not use every step.
Class: Pathway map

Carbon metabolism is the most basic aspect of life. This map presents an overall view of central carbon metabolism, where the number of carbons is shown for each compound denoted by a circle, excluding a cofactor (CoA, CoM, THF, or THMPT) that is replaced by an asterisk. The map contains carbon utilization pathways of glycolysis (map00010), pentose phosphate pathway (map00030), and citrate cycle (map00020), and six known carbon fixation pathways (map00710 and map00720) as well as some pathways of methane metabolism (map00680). The six carbon fixation pathways are: (1) reductive pentose phosphate cycle (Calvin cycle) in plants and cyanobacteria that perform oxygenic photosynthesis, (2) reductive citrate cycle in photosynthetic green sulfur bacteria and some chemolithoautotrophs, (3) 3-hydroxypropionate bi-cycle in photosynthetic green nonsulfur bacteria, two variants of 4-hydroxybutyrate pathways in Crenarchaeota called (4) hydroxypropionate-hydroxybutyrate cycle and (5) dicarboxylate-hydroxybutyrate cycle, and (6) reductive acetyl-CoA pathway in methanogenic bacteria.

Pentose phosphate pathway (Pentose phosphate cycle) (module M00004, complete in this genome):
1) beta-D-Glucose 6-phosphate => D-Glucono-1,5-lactone 6-phosphate. beta-D-Glucose 6-phosphate + NADP+ <=> D-Glucono-1,5-lactone 6-phosphate + NADPH + H+ (R02736, EC 1.1.1.363, 1.1.1.49). Catalysed by glucose-6-phosphate 1-dehydrogenase: g6pd (124995458), 125015300; hexose-6-phosphate dehydrogenase: h6pd (125006267). Alternatively: beta-D-Glucose 6-phosphate + NAD+ <=> D-Glucono-1,5-lactone 6-phosphate + NADH + H+ (R10907, EC 1.1.1.363). Catalysed by glucose-6-phosphate 1-dehydrogenase: g6pd, 125015300.
2) D-Glucono-1,5-lactone 6-phosphate => 6-Phospho-D-gluconate. D-Glucono-1,5-lactone 6-phosphate + H2O <=> 6-Phospho-D-gluconate (R02035, EC 3.1.1.31). Catalysed by 6-phosphogluconolactonase: pgls (124997438); hexose-6-phosphate dehydrogenase: h6pd.
3) 6-Phospho-D-gluconate => D-Ribulose 5-phosphate. 6-Phospho-D-gluconate + NADP+ <=> D-Ribulose 5-phosphate + CO2 + NADPH + H+ (R01528, EC 1.1.1.44). Catalysed by 6-phosphogluconate dehydrogenase: pgd (125004600). Alternatively: 6-Phospho-D-gluconate + NAD+ <=> D-Ribulose 5-phosphate + CO2 + NADH + H+ (R10221, EC 1.1.1.343). Catalysed by 6-phosphogluconate dehydrogenase: pgd.
4) D-Ribulose 5-phosphate <=> D-Xylulose 5-phosphate (R01529, EC 5.1.3.1). Catalysed by ribulose-phosphate 3-epimerase: rpe (125018196).
5) From the product of step 3: D-Ribulose 5-phosphate <=> D-Ribose 5-phosphate. D-Ribose 5-phosphate <=> D-Ribulose 5-phosphate (R01056, EC 5.3.1.6). Catalysed by ribose 5-phosphate isomerase A: rpia (125023294).
6) D-Ribose 5-phosphate + D-Xylulose 5-phosphate <=> Sedoheptulose 7-phosphate + D-Glyceraldehyde 3-phosphate. Sedoheptulose 7-phosphate + D-Glyceraldehyde 3-phosphate <=> D-Ribose 5-phosphate + D-Xylulose 5-phosphate (R01641, EC 2.2.1.1). Catalysed by transketolase: 125007203, tktb (125012753), 125024131.
7) Sedoheptulose 7-phosphate + D-Glyceraldehyde 3-phosphate <=> D-Erythrose 4-phosphate + D-Fructose 6-phosphate (R08575, EC 2.2.1.2). Catalysed by transaldolase: taldo1 (125005669).
8) D-Erythrose 4-phosphate + D-Xylulose 5-phosphate <=> D-Fructose 6-phosphate + D-Glyceraldehyde 3-phosphate. D-Fructose 6-phosphate + D-Glyceraldehyde 3-phosphate <=> D-Erythrose 4-phosphate + D-Xylulose 5-phosphate (R01067, EC 2.2.1.1). Catalysed by transketolase: 125007203, tktb, 125024131.
9) D-Fructose 6-phosphate <=> alpha-D-Glucose 6-phosphate. alpha-D-Glucose 6-phosphate <=> D-Fructose 6-phosphate (R13199, EC 5.3.1.9). Catalysed by glucose-6-phosphate isomerase: gpib (125005857), gpia (125014942).
10) alpha-D-Glucose 6-phosphate <=> beta-D-Glucose 6-phosphate (R02739, EC 5.3.1.9). Catalysed by glucose-6-phosphate isomerase: gpib, gpia.

Glycolysis (Embden-Meyerhof pathway), glucose => pyruvate (module M00001, complete in this genome):
1) alpha-D-Glucose => alpha-D-Glucose 6-phosphate. ATP + alpha-D-Glucose <=> ADP + alpha-D-Glucose 6-phosphate (R01786, EC 2.7.1.1, 2.7.1.2). Catalysed by hexokinase: 125003690, 125006001, 125006002, hk2 (125012239), 125021820; glucokinase: gck (125012328). Alternatively: alpha-D-Glucose + ADP <=> alpha-D-Glucose 6-phosphate + AMP (R09085, EC 2.7.1.147). Catalysed by ADP-dependent glucokinase: adpgk2 (125005923), adpgk (125014638).
2) alpha-D-Glucose 6-phosphate <=> D-Fructose 6-phosphate. Reaction R13199 (gpib, gpia), as in step 9 of module M00004.
3) D-Fructose 6-phosphate => D-Fructose 1,6-bisphosphate. ATP + D-Fructose 6-phosphate <=> ADP + D-Fructose 1,6-bisphosphate (R00756, EC 2.7.1.11). Catalysed by 6-phosphofructokinase 1: pfkpa (124995550), pfkmb (125007239), 125010337, 125017551, pfkla (125017556).
4) D-Fructose 1,6-bisphosphate <=> Glycerone phosphate + D-Glyceraldehyde 3-phosphate (R01068, EC 4.1.2.13). Catalysed by fructose-bisphosphate aldolase, class I: aldob (125007767), aldoca (125014163), aldocb (125020894), aldoab (125022039).
5) Glycerone phosphate <=> D-Glyceraldehyde 3-phosphate. D-Glyceraldehyde 3-phosphate <=> Glycerone phosphate (R01015, EC 5.3.1.1). Catalysed by triosephosphate isomerase (TIM): tpi1b (125016422), 125019853.
6) D-Glyceraldehyde 3-phosphate <=> 3-Phospho-D-glyceroyl phosphate. D-Glyceraldehyde 3-phosphate + Orthophosphate + NAD+ <=> 3-Phospho-D-glyceroyl phosphate + NADH + H+ (R01061, EC 1.2.1.12). Catalysed by glyceraldehyde 3-phosphate dehydrogenase (phosphorylating): gapdh (125016182), 125020519.
7) 3-Phospho-D-glyceroyl phosphate <=> 3-Phospho-D-glycerate. ATP + 3-Phospho-D-glycerate <=> ADP + 3-Phospho-D-glyceroyl phosphate (R01512, EC 2.7.2.3). Catalysed by phosphoglycerate kinase: pgk1 (125021306).
8) 3-Phospho-D-glycerate <=> 2-Phospho-D-glycerate. 2-Phospho-D-glycerate <=> 3-Phospho-D-glycerate (R01518, EC 5.4.2.11). Catalysed by 2,3-bisphosphoglycerate-dependent phosphoglycerate mutase: pgam2 (124997083), pgam1b (125004424), 125018892.
9) 2-Phospho-D-glycerate <=> Phosphoenolpyruvate. 2-Phospho-D-glycerate <=> Phosphoenolpyruvate + H2O (R00658, EC 4.2.1.11). Catalysed by enolase 1/2/3: eno1b (125007174), eno3 (125009300), eno1a (125012896), 125016884, 125019851; enolase 4: eno4 (125018990).
10) Phosphoenolpyruvate => Pyruvate. ATP + Pyruvate <=> ADP + Phosphoenolpyruvate (R00200, EC 2.7.1.40). Catalysed by pyruvate kinase: pkma (125005266), 125014881, pklr (125015707).

Citrate cycle (TCA cycle, Krebs cycle) (module M00009, complete in this genome):
1) Acetyl-CoA + Oxaloacetate <=> Citrate. Citrate + CoA <=> Acetyl-CoA + H2O + Oxaloacetate (R00351, EC 2.3.3.1). Catalysed by citrate synthase: cs (125024118).
2) Citrate => Isocitrate. Citrate <=> cis-Aconitate + H2O (R01325, EC 4.2.1.3). Catalysed by aconitate hydratase: 124997453, aco1 (125015169), aco2 (125022821). Then: Isocitrate <=> cis-Aconitate + H2O (R01900, EC 4.2.1.3). Catalysed by aconitate hydratase: 124997453, aco1, aco2. Alternatively: Citrate <=> Isocitrate (R01324, EC 4.2.1.3). Catalysed by aconitate hydratase: 124997453, aco1, aco2.
3) Isocitrate => 2-Oxoglutarate. Isocitrate + NADP+ <=> Oxalosuccinate + NADPH + H+ (R01899, EC 1.1.1.42). Catalysed by isocitrate dehydrogenase: 125005664, idh2 (125014582), idh1 (125017868). Then: Oxalosuccinate <=> 2-Oxoglutarate + CO2 (R00268, EC 1.1.1.42). Catalysed by isocitrate dehydrogenase: 125005664, idh2, idh1. Alternatively: Isocitrate + NADP+ <=> 2-Oxoglutarate + CO2 + NADPH + H+ (R00267, EC 1.1.1.42). Catalysed by isocitrate dehydrogenase: 125005664, idh2, idh1. Alternatively: Isocitrate + NAD+ <=> 2-Oxoglutarate + CO2 + NADH + H+ (R00709, EC 1.1.1.41). Catalysed by isocitrate dehydrogenase (NAD+): 125005569, idh3b (125006743), idh3g (125007780), idh3a (125015257), 125015532.
4) 2-Oxoglutarate + Enzyme N6-(lipoyl)lysine => [Dihydrolipoyllysine-residue succinyltransferase] S-succinyldihydrolipoyllysine. 2-Oxoglutarate + Thiamin diphosphate <=> 3-Carboxy-1-hydroxypropyl-ThPP + CO2 (R00621, EC 1.2.4.2). Catalysed by 2-oxoglutarate dehydrogenase E1 component: ogdhb (124996847), ogdha (125011838), ogdhl (125018531). Then: 3-Carboxy-1-hydroxypropyl-ThPP + Enzyme N6-(lipoyl)lysine <=> [Dihydrolipoyllysine-residue succinyltransferase] S-succinyldihydrolipoyllysine + Thiamin diphosphate (R03316, EC 1.2.4.2). Catalysed by 2-oxoglutarate dehydrogenase E1 component: ogdhb, ogdha, ogdhl. Alternatively: 2-Oxoglutarate + Enzyme N6-(lipoyl)lysine <=> [Dihydrolipoyllysine-residue succinyltransferase] S-succinyldihydrolipoyllysine + CO2 (R01700, EC 1.2.4.2). Catalysed by 2-oxoglutarate dehydrogenase E1 component: ogdhb, ogdha, ogdhl.
5) [Dihydrolipoyllysine-residue succinyltransferase] S-succinyldihydrolipoyllysine => Succinyl-CoA + Enzyme N6-(dihydrolipoyl)lysine. Succinyl-CoA + Enzyme N6-(dihydrolipoyl)lysine <=> CoA + [Dihydrolipoyllysine-residue succinyltransferase] S-succinyldihydrolipoyllysine (R02570, EC 2.3.1.61). Catalysed by 2-oxoglutarate dehydrogenase E2 component (dihydrolipoamide succinyltransferase): 124998717, dlst (125024179).
6) Enzyme N6-(dihydrolipoyl)lysine => Enzyme N6-(lipoyl)lysine. Enzyme N6-(dihydrolipoyl)lysine + NAD+ <=> Enzyme N6-(lipoyl)lysine + NADH + H+ (R07618, EC 1.8.1.4). Catalysed by dihydrolipoyl dehydrogenase: dldh (125014961).
7) Succinyl-CoA <=> Succinate. GTP + Succinate + CoA <=> GDP + Orthophosphate + Succinyl-CoA (R00432, EC 6.2.1.4). Catalysed by succinyl-CoA synthetase alpha subunit: suclg1 (125004548); succinyl-CoA synthetase beta subunit: suclg2 (125007168), sucla2 (125017522). Alternatively: ITP + Succinate + CoA <=> IDP + Orthophosphate + Succinyl-CoA (R00727, EC 6.2.1.4). Catalysed by succinyl-CoA synthetase alpha subunit: suclg1; succinyl-CoA synthetase beta subunit: suclg2, sucla2.
8) Succinate <=> Fumarate. Quinone + Succinate <=> Hydroquinone + Fumarate (R02164, EC 1.3.5.1). Catalysed by succinate dehydrogenase (ubiquinone) flavoprotein subunit: sdha (125016340); succinate dehydrogenase (ubiquinone) iron-sulfur subunit: sdhb (125007286), 125014338; succinate dehydrogenase (ubiquinone) cytochrome b560 subunit: sdhc (125010079); succinate dehydrogenase (ubiquinone) membrane anchor subunit: sdhdb (125013591).
9) Fumarate <=> (S)-Malate. (S)-Malate <=> Fumarate + H2O (R01082, EC 4.2.1.2). Catalysed by fumarate hydratase, class II: fh (125009779).
10) (S)-Malate <=> Oxaloacetate. (S)-Malate + NAD+ <=> Oxaloacetate + NADH + H+ (R00342, EC 1.1.1.37). Catalysed by malate dehydrogenase: 125003567, mdh1ab (125019339); malate dehydrogenase: mdh2 (125015753).

Glycine cleavage system (module M00621, complete in this genome):
1) Glycine + Lipoylprotein <=> [Protein]-S8-aminomethyldihydrolipoyllysine + CO2 (R03425, EC 1.4.4.2). Catalysed by glycine cleavage system P protein (glycine dehydrogenase): gldc (125012855).
2) [Protein]-S8-aminomethyldihydrolipoyllysine + Tetrahydrofolate <=> Dihydrolipoylprotein + 5,10-Methylenetetrahydrofolate + Ammonia (R04125, EC 2.1.2.10). Catalysed by glycine cleavage system T protein (aminomethyltransferase): amt (124998920).
3) Dihydrolipoylprotein => Lipoylprotein. Dihydrolipoylprotein + NAD+ <=> Lipoylprotein + NADH + H+ (R03815, EC 1.8.1.4). Catalysed by dihydrolipoyl dehydrogenase: dldh.
4) From the substrate of step 2: Glycine + Tetrahydrofolate => Ammonia + 5,10-Methylenetetrahydrofolate. Glycine + Tetrahydrofolate + NAD+ <=> 5,10-Methylenetetrahydrofolate + Ammonia + CO2 + NADH + H+ (R01221, EC 1.4.1.27). Catalysed by glycine cleavage system P protein (glycine dehydrogenase): gldc; dihydrolipoyl dehydrogenase: dldh; glycine cleavage system T protein (aminomethyltransferase): amt; glycine cleavage system H protein: gcshb (125005354), 125014469.

Serine biosynthesis, glycerate-3P => serine (module M00020, complete in this genome):
1) 3-Phospho-D-glycerate => 3-Phosphonooxypyruvate. 3-Phospho-D-glycerate + NAD+ <=> 3-Phosphonooxypyruvate + NADH + H+ (R01513, EC 1.1.1.95). Catalysed by D-3-phosphoglycerate dehydrogenase / 2-oxoglutarate reductase: phgdh (125018211).
2) 3-Phosphonooxypyruvate => O-Phospho-L-serine. O-Phospho-L-serine + 2-Oxoglutarate <=> 3-Phosphonooxypyruvate + L-Glutamate (R04173, EC 2.6.1.52). Catalysed by phosphoserine aminotransferase: psat1 (125011578).
3) O-Phospho-L-serine => L-Serine. O-Phospho-L-serine + H2O <=> L-Serine + Orthophosphate (R00582, EC 3.1.3.3). Catalysed by phosphoserine phosphatase: psph (125013360).

Propanoyl-CoA metabolism, propanoyl-CoA => succinyl-CoA (module M00741, complete in this genome):
1) Propanoyl-CoA => (S)-Methylmalonyl-CoA. ATP + Propanoyl-CoA + HCO3- <=> ADP + Orthophosphate + (S)-Methylmalonyl-CoA (R01859, EC 6.4.1.3). Catalysed by propionyl-CoA carboxylase alpha subunit: pcca (125019090); propionyl-CoA carboxylase beta subunit: pccb (125023345).
2) (S)-Methylmalonyl-CoA => (R)-Methylmalonyl-CoA. (R)-Methylmalonyl-CoA <=> (S)-Methylmalonyl-CoA (R02765, EC 5.1.99.1). Catalysed by methylmalonyl-CoA/ethylmalonyl-CoA epimerase: mcee (125005423).
3) (R)-Methylmalonyl-CoA <=> Succinyl-CoA (R00833, EC 5.4.99.2). Catalysed by methylmalonyl-CoA mutase: mmut (124999155).

Reductive pentose phosphate cycle (Calvin cycle) (module M00165, partly present):
1) CO2 + D-Ribulose 1,5-bisphosphate => 3-Phospho-D-glycerate. Reaction R00024. No gene is listed for this step.
2) 3-Phospho-D-glycerate <=> 3-Phospho-D-glyceroyl phosphate. Reaction R01512 (pgk1), as in step 7 of module M00001.
3) 3-Phospho-D-glyceroyl phosphate <=> D-Glyceraldehyde 3-phosphate. Reaction R01061 (gapdh, 125020519), as in step 6 of module M00001.
4) D-Glyceraldehyde 3-phosphate <=> Glycerone phosphate. Reaction R01015 (tpi1b, 125019853), as in step 5 of module M00001.
5) D-Glyceraldehyde 3-phosphate + Glycerone phosphate <=> D-Fructose 1,6-bisphosphate. Reaction R01068 (aldob, aldoca, aldocb, aldoab), as in step 4 of module M00001.
6) D-Fructose 1,6-bisphosphate => D-Fructose 6-phosphate. D-Fructose 1,6-bisphosphate + H2O <=> D-Fructose 6-phosphate + Orthophosphate (R00762, EC 3.1.3.11). Catalysed by fructose-1,6-bisphosphatase I: fbp1b (124996957), fbp2 (125012091), fbp1a (125012731).
7) D-Fructose 6-phosphate + D-Glyceraldehyde 3-phosphate <=> D-Erythrose 4-phosphate + D-Xylulose 5-phosphate. Reaction R01067 (125007203, tktb, 125024131), as in step 8 of module M00004.
8) D-Erythrose 4-phosphate + Glycerone phosphate => Sedoheptulose 1,7-bisphosphate. Sedoheptulose 1,7-bisphosphate <=> Glycerone phosphate + D-Erythrose 4-phosphate (R01829, EC 4.1.2.13). Catalysed by fructose-bisphosphate aldolase, class I: aldob, aldoca, aldocb, aldoab.
9) From the product of step 7: D-Erythrose 4-phosphate + D-Fructose 6-phosphate <=> Sedoheptulose 7-phosphate + D-Glyceraldehyde 3-phosphate. Reaction R08575 (taldo1), as in step 7 of module M00004.
10) From the product of step 8: Sedoheptulose 1,7-bisphosphate => Sedoheptulose 7-phosphate. Reaction R01845. No gene is listed for this step.
11) Sedoheptulose 7-phosphate + D-Glyceraldehyde 3-phosphate <=> D-Ribose 5-phosphate + D-Xylulose 5-phosphate. Reaction R01641 (125007203, tktb, 125024131), as in step 6 of module M00004.
12) D-Ribose 5-phosphate <=> D-Ribulose 5-phosphate. Reaction R01056 (rpia), as in step 5 of module M00004.
13) From the product of step 11: D-Xylulose 5-phosphate <=> D-Ribulose 5-phosphate. Reaction R01529 (rpe), as in step 4 of module M00004.
14) D-Ribulose 5-phosphate => D-Ribulose 1,5-bisphosphate. Reaction R01523. No gene is listed for this step.

Photorespiration (module M00532, partly present):
1) D-Ribulose 1,5-bisphosphate => 2-Phosphoglycolate + 3-Phospho-D-glycerate. Reaction R03140. No gene is listed for this step.
2) 2-Phosphoglycolate => Glycolate. 2-Phosphoglycolate + H2O <=> Glycolate + Orthophosphate (R01334, EC 3.1.3.18). Catalysed by phosphoglycolate phosphatase: pgp (125022270).
3) Glycolate + Oxygen <=> Glyoxylate + Hydrogen peroxide (R00475, EC 1.1.3.15). Catalysed by (S)-2-hydroxy-acid oxidase: hao1 (124998121), hao2 (125017677).
4) Hydrogen peroxide => Oxygen. 2 Hydrogen peroxide <=> Oxygen + 2 H2O (R00009, EC 1.11.1.6). Catalysed by catalase: cat (125014892).
5) From the product of step 3: Glyoxylate + L-Glutamate => 2-Oxoglutarate + Glycine. Glycine + 2-Oxoglutarate <=> Glyoxylate + L-Glutamate (R00372, EC 2.6.1.44). Catalysed by alanine-glyoxylate transaminase / (R)-3-amino-2-methylpropionate-pyruvate transaminase: 124996355, 124996590; alanine-glyoxylate transaminase / serine-glyoxylate transaminase / serine-pyruvate transaminase: agxta (125008814), agxtb (125010566).
- Alternative to step 5: Glyoxylate => Glycine. L-Alanine + Glyoxylate <=> Pyruvate + Glycine (R00369, EC 2.6.1.44). Catalysed by alanine-glyoxylate transaminase / (R)-3-amino-2-methylpropionate-pyruvate transaminase: 124996355, 124996590; alanine-glyoxylate transaminase / serine-glyoxylate transaminase / serine-pyruvate transaminase: agxta, agxtb.
6) Glycine => L-Serine. 5,10-Methylenetetrahydrofolate + Glycine + H2O <=> Tetrahydrofolate + L-Serine (R00945, EC 2.1.2.1). Catalysed by glycine hydroxymethyltransferase: shmt1 (124998185), 124998884, shmt2 (125006803).
7) L-Serine + Glyoxylate <=> Hydroxypyruvate + Glycine (R00588, EC 2.6.1.45). Catalysed by alanine-glyoxylate transaminase / serine-glyoxylate transaminase / serine-pyruvate transaminase: agxta, agxtb.
8) Hydroxypyruvate => D-Glycerate. Reaction R01388 or R01392. No gene is listed for this step.
9) D-Glycerate => 3-Phospho-D-glycerate. Reaction R01514. No gene is listed for this step.
10) From the product of step 7: Glycine => Ammonia. Reaction R01221 (gldc, dldh, amt, gcshb, 125014469), as in step 4 of module M00621.

Malonate semialdehyde pathway, propanoyl-CoA => acetyl-CoA (module M00013, partly present):
1) Propanoyl-CoA => Propenoyl-CoA. Electron-transferring flavoprotein + Propanoyl-CoA <=> Reduced electron-transferring flavoprotein + Propenoyl-CoA (R04432, EC 1.3.8.1). Catalysed by butyryl-CoA dehydrogenase: acads (124996163). Alternatively: Propanoyl-CoA + Oxygen <=> Propenoyl-CoA + Hydrogen peroxide (R12356, EC 1.3.3.6). Catalysed by acyl-CoA oxidase: acox1 (125004608), acox3 (125022470).
2) Propenoyl-CoA => 3-Hydroxypropionyl-CoA. 3-Hydroxypropionyl-CoA <=> Propenoyl-CoA + H2O (R03045, EC 4.2.1.17). Catalysed by enoyl-CoA hydratase: echs1 (125019312).
3) 3-Hydroxypropionyl-CoA => 3-Hydroxypropanoate. 3-Hydroxypropanoate + CoA <=> 3-Hydroxypropionyl-CoA + H2O (R03158, EC 3.1.2.4). Catalysed by 3-hydroxyisobutyryl-CoA hydrolase: hibch (125018112).
4) 3-Hydroxypropanoate => 3-Oxopropanoate. Reaction R01608. No gene is listed for this step.
5) 3-Oxopropanoate => Acetyl-CoA. 3-Oxopropanoate + CoA + NAD+ <=> Acetyl-CoA + CO2 + NADH + H+ (R00705, EC 1.2.1.18, 1.2.1.27). Catalysed by malonate-semialdehyde dehydrogenase (acetylating) / methylmalonate-semialdehyde dehydrogenase: 124998974, aldh6a1 (125023670). Alternatively: 3-Oxopropanoate + CoA + NADP+ <=> Acetyl-CoA + CO2 + NADPH + H+ (R00706, EC 1.2.1.18). Catalysed by malonate-semialdehyde dehydrogenase (acetylating) / methylmalonate-semialdehyde dehydrogenase: 124998974, aldh6a1.

C4-dicarboxylic acid cycle, NAD - malic enzyme type (module M00171, partly present):
1) Phosphoenolpyruvate => Oxaloacetate. Reaction R00345. No gene is listed for this step.
2) Oxaloacetate <=> L-Aspartate. L-Aspartate + 2-Oxoglutarate <=> Oxaloacetate + L-Glutamate (R00355, EC 2.6.1.1). Catalysed by aspartate aminotransferase, cytoplasmic: 125002077, got1l1 (125012395), got1 (125018580); aspartate aminotransferase, mitochondrial: 125005420.
3) L-Aspartate <=> Oxaloacetate. Reaction R00355 (125002077, got1l1, got1, 125005420), as in step 2 of module M00171.
4) Oxaloacetate <=> (S)-Malate. Reaction R00342 (125003567, mdh1ab, mdh2), as in step 10 of module M00009.
5) (S)-Malate <=> Pyruvate. (S)-Malate + NAD+ <=> Pyruvate + CO2 + NADH + H+ (R00214, EC 1.1.1.38). Catalysed by malate dehydrogenase (oxaloacetate-decarboxylating): me2 (125011761).
6) Pyruvate <=> L-Alanine. L-Alanine + 2-Oxoglutarate <=> Pyruvate + L-Glutamate (R00258, EC 2.6.1.2). Catalysed by alanine transaminase: 124995430, 125009889, gpt (125010416), 125010476.
7) L-Alanine <=> Pyruvate. Reaction R00258 (124995430, 125009889, gpt, 125010476), as in step 6 of module M00171.
8) Pyruvate => Phosphoenolpyruvate. Reaction R00206. No gene is listed for this step.

Further reactions:
- Crotonoyl-CoA <=> (S)-3-Hydroxybutanoyl-CoA. (S)-3-Hydroxybutanoyl-CoA <=> Crotonoyl-CoA + H2O (R03026, EC 4.2.1.17). Catalysed by enoyl-CoA hydratase: echs1.
- Acetoacetyl-CoA <=> Acetyl-CoA. 2 Acetyl-CoA <=> CoA + Acetoacetyl-CoA (R00238, EC 2.3.1.9). Catalysed by acetyl-CoA C-acetyltransferase: acat2 (124998598), acat1 (125021851).
- (2S)-Ethylmalonyl-CoA <=> (2R)-Ethylmalonyl-CoA (R09979, EC 5.1.99.1). Catalysed by methylmalonyl-CoA/ethylmalonyl-CoA epimerase: mcee.
- Pyruvate => Oxaloacetate. ATP + Pyruvate + HCO3- <=> ADP + Orthophosphate + Oxaloacetate (R00344, EC 6.4.1.1). Catalysed by pyruvate carboxylase: 125005809.
- D-Glycerate => 2-Phospho-D-glycerate. D-Glycerate + ATP <=> 2-Phospho-D-glycerate + ADP (R08572, EC 2.7.1.165). Catalysed by glycerate 2-kinase: glyctk (125006398).
- Acetate => Acetyl-CoA. ATP + Acetate + CoA <=> AMP + Diphosphate + Acetyl-CoA (R00235, EC 6.2.1.1). Catalysed by acetyl-CoA synthetase: acss1 (124999204), acss2 (125008007), acss2l (125010305).
- Glycerone => Glycerone phosphate. ATP + Glycerone <=> ADP + Glycerone phosphate (R01011, EC 2.7.1.29). Catalysed by triose/dihydroxyacetone kinase / FAD-AMP lyase (cyclizing): tkfc (125012353).
- (S)-Malate <=> Pyruvate + CO2. (S)-Malate + NADP+ <=> Pyruvate + CO2 + NADPH + H+ (R00216, EC 1.1.1.40). Catalysed by malate dehydrogenase (oxaloacetate-decarboxylating)(NADP+): me1 (125016679), me3 (125017943).
- D-Ribose 5-phosphate <=> 5-Phospho-alpha-D-ribose 1-diphosphate. ATP + D-Ribose 5-phosphate <=> AMP + 5-Phospho-alpha-D-ribose 1-diphosphate (R01049, EC 2.7.6.1). Catalysed by ribose-phosphate pyrophosphokinase: 125000558, prps1b (125008070).
- 2-Oxoglutarate <=> L-Glutamate. L-Glutamate + NADP+ + H2O <=> 2-Oxoglutarate + Ammonia + NADPH + H+ (R00248, EC 1.4.1.3). Catalysed by glutamate dehydrogenase (NAD(P)+): 125018504, glud1b (125022161).
- Pyruvate => Acetyl-CoA. Pyruvate + CoA + NAD+ <=> Acetyl-CoA + CO2 + NADH + H+ (R00209, EC 1.2.1.104). Catalysed by pyruvate dehydrogenase E1 component subunit alpha: 124995382, pdha1a (125020901); pyruvate dehydrogenase E1 component subunit beta: pdhb (125006310); dihydrolipoyl dehydrogenase: dldh; pyruvate dehydrogenase E2 component (dihydrolipoyllysine-residue acetyltransferase): dlat (125021051).
- Butanoyl-CoA => Crotonoyl-CoA. Butanoyl-CoA + FAD <=> FADH2 + Crotonoyl-CoA (R01175, EC 1.3.3.6, 1.3.8.1). Catalysed by acyl-CoA oxidase: acox1, acox3; butyryl-CoA dehydrogenase: acads.
- 2-Oxoglutarate => Succinyl-CoA. 2-Oxoglutarate + CoA + NAD+ <=> Succinyl-CoA + CO2 + NADH + H+ (R08549, EC 1.2.1.105). Catalysed by 2-oxoglutarate dehydrogenase E1 component: ogdhb, ogdha, ogdhl; dihydrolipoyl dehydrogenase: dldh; 2-oxoglutarate dehydrogenase E2 component (dihydrolipoamide succinyltransferase): 124998717, dlst.
- alpha-D-Glucose 6-phosphate <=> beta-D-Fructose 6-phosphate (R02740, EC 5.3.1.9). Catalysed by glucose-6-phosphate isomerase: gpib, gpia.
- L-Serine => Ammonia + Pyruvate. L-Serine <=> Pyruvate + Ammonia (R00220, EC 4.3.1.17, 4.3.1.19). Catalysed by threonine dehydratase: 125018868; L-serine/L-threonine ammonia-lyase: 125012339, sdsl (125023378).
- Ammonia => Carbamoyl phosphate. 2 ATP + Ammonia + CO2 + H2O <=> 2 ADP + Orthophosphate + Carbamoyl phosphate (R00149, EC 6.3.4.16). Catalysed by carbamoyl-phosphate synthase (ammonia): cps1 (125018029).
- D-Gluconic acid => 6-Phospho-D-gluconate. ATP + D-Gluconic acid <=> ADP + 6-Phospho-D-gluconate (R01737, EC 2.7.1.12). Catalysed by gluconokinase: 125011673.
- Formaldehyde => Formate. S-Formylglutathione + H2O <=> Formate + Glutathione (R00527, EC 3.1.2.12). Catalysed by S-formylglutathione hydrolase: esd (125017214).
- Formaldehyde => Formate. S-(Hydroxymethyl)glutathione + NAD+ <=> S-Formylglutathione + NADH + H+ (R06983, EC 1.1.1.284). Catalysed by S-(hydroxymethyl)glutathione dehydrogenase / alcohol dehydrogenase: 125008521, 125008617, 125023225, 125023622, 125023623, 125023624, 125023625.
- D-Glucono-1,5-lactone => D-Gluconic acid. D-Glucono-1,5-lactone + H2O <=> D-Gluconic acid (R01519, EC 3.1.1.17). Catalysed by gluconolactonase: rgn (125000923).

Modules complete in this genome:
- Serine biosynthesis, glycerate-3P => serine (M00020)
- Citrate cycle, first carbon oxidation, oxaloacetate => 2-oxoglutarate (M00010)
- Citrate cycle, second carbon oxidation, 2-oxoglutarate => oxaloacetate (M00011)
- Glycolysis, core module involving three-carbon compounds (M00002)
- Pentose phosphate pathway (Pentose phosphate cycle) (M00004)
- PRPP biosynthesis, ribose-5P => PRPP (M00005)
- Pentose phosphate pathway, oxidative phase, glucose-6P => ribulose-5P (M00006)
- Glycolysis (Embden-Meyerhof pathway), glucose => pyruvate (M00001)
- Pentose phosphate pathway, non-oxidative phase, fructose-6P => ribose-5P (M00007)
- Citrate cycle (TCA cycle, Krebs cycle) (M00009)
- Propanoyl-CoA metabolism, propanoyl-CoA => succinyl-CoA (M00741)
- Glycine cleavage system (M00621)
- Pyruvate oxidation, pyruvate => acetyl-CoA (M00307)
